Glycine, serine and threonine metabolism in Intestinibacter bartlettii DSM 16795
Subsystem of . (ModelSEED/MicrobiomeNotebooks), a genome-scale metabolic model of Intestinibacter bartlettii DSM 16795. It holds 20 reactions and 22 genes.
The model file names no subsystems; reactions are grouped by the subsystem or pathway that their identifiers have in BiGG, VMH, KEGG or MetaCyc, so a group may be only a fragment of its pathway.

reaction | equation | compartment | EC | gene rule | PMID
ATP:L-aspartate 4-phosphotransferase | ATP + L-Aspartate ⇌ ADP + 4-Phospho-L-aspartate | cytosol | 2.7.2.4 | ABMLLK_07430 or ABMLLK_08370 | -
L-Aspartate-4-semialdehyde:NADP+ oxidoreductase (phosphorylating) | NADPH + H+ + 4-Phospho-L-aspartate → NADP + Phosphate + L-Aspartate4-semialdehyde | cytosol | 1.2.1.11 | ABMLLK_11585 | -
L-Homoserine:NAD+ oxidoreductase | NAD + L-Homoserine ⇌ NADH + H+ + L-Aspartate4-semialdehyde | cytosol | 1.1.1.3 | ABMLLK_00460 or ABMLLK_06195 or ABMLLK_07470 | -
L-Homoserine:NADP+ oxidoreductase | NADP + L-Homoserine ⇌ NADPH + H+ + L-Aspartate4-semialdehyde | cytosol | 1.1.1.3 | ABMLLK_00460 or ABMLLK_06195 or ABMLLK_07470 | -
ATP:L-homoserine O-phosphotransferase | ATP + L-Homoserine → ADP + H+ + O-Phospho-L-homoserine | cytosol | 2.7.1.39 | ABMLLK_07760 | -
O-phospho-L-homoserine phosphate-lyase (adding water;L-threonine-forming) | H2O + O-Phospho-L-homoserine → Phosphate + L-Threonine | cytosol | 4.2.3.1, 4.2.99.2 | ABMLLK_07755 | -
L-threonine ammonia-lyase (2-oxobutanoate-forming) | L-Threonine → NH3 + 2-Oxobutyrate | cytosol | 4.3.1.19 | ABMLLK_10175 | -
L-threonine acetaldehyde-lyase (glycine-forming) | L-Threonine ⇌ Glycine + Acetaldehyde | cytosol | 4.1.2.5 | ABMLLK_13855 | -
5,10-Methylenetetrahydrofolate:glycine hydroxymethyltransferase | H2O + Glycine + 5-10-Methylenetetrahydrofolate ⇌ L-Serine + Tetrahydrofolate | cytosol | 2.1.2.1 | ABMLLK_03775 | -
L-serine ammonia-lyase | L-Serine → NH3 + Pyruvate | cytosol | 4.2.1.13, 4.3.1.17, 4.3.1.19 | ABMLLK_10175 or (ABMLLK_11580 and ABMLLK_11580) | -
L-Serine:pyruvate aminotransferase | Pyruvate + L-Serine ⇌ L-Alanine + Hydroxypyruvate | cytosol | 2.6.1.51 | ABMLLK_03020 | -
L-Serine:glyoxylate aminotransferase | Glyoxalate + L-Serine ⇌ Glycine + Hydroxypyruvate | cytosol | 2.6.1.45 | ABMLLK_09290 | -
glycine:oxygen oxidoreductase (deaminating) | H2O + O2 + Glycine → NH3 + H2O2 + Glyoxalate | cytosol | 1.4.3.19, 1.4.3.2, 1.4.3.3 | ABMLLK_05850 | -
L-Allothreonine acetaldehyde-lyase | L-Allothreonine ⇌ Glycine + Acetaldehyde | cytosol | 4.1.2.48, 4.1.2.49, 4.1.2.5 | ABMLLK_13855 | -
S-aminomethyldihydrolipoylprotein:(6S)-tetrahydrofolate aminomethyltransferase (ammonia-forming) | Tetrahydrofolate + S-Aminomethyldihydrolipoylprotein → NH3 + 5-10-Methylenetetrahydrofolate + Dihydrolipolprotein | cytosol | 2.1.2.10 | ABMLLK_02085 | -
dihydrolipoylprotein:NAD+ oxidoreductase | NAD + Dihydrolipolprotein ⇌ NADH + H+ + Lipoylprotein | cytosol | 1.8.1.4 | ABMLLK_02055 | -
O-phospho-L-serine phosphohydrolase | H2O + phosphoserine → Phosphate + L-Serine | cytosol | 3.1.3.3 | ABMLLK_12345 | -
3-Phospho-D-glycerate:NAD+ 2-oxidoreductase | NAD + 3-Phosphoglycerate ⇌ NADH + H+ + 3-Phosphonooxypyruvate | cytosol | 1.1.1.95 | ABMLLK_03025 or ABMLLK_11920 | -
choline dehydrogenase | NAD + Choline ⇌ NADH + H+ + Betaine aldehyde | cytosol | 1.1.1.1 | ABMLLK_05825 or ABMLLK_10915 | -
L-serine hydro-lyase (adding hydrogen sulfide, L-cysteine-forming) | H2O + L-Cysteine → L-Serine + H+ + H2S | cytosol | 4.2.1.22 | - | -

Genes: ABMLLK_10175, ABMLLK_11580, ABMLLK_02055, ABMLLK_07430, ABMLLK_08370, ABMLLK_03775, ABMLLK_05850, ABMLLK_00460, ABMLLK_06195, ABMLLK_07470, ABMLLK_11585, ABMLLK_03020, ABMLLK_09290, ABMLLK_07760, ABMLLK_12345, ABMLLK_07755, ABMLLK_03025, ABMLLK_11920, ABMLLK_02085, ABMLLK_13855, ABMLLK_05825, ABMLLK_10915